Path2Models BMID000000142609: Tetracycline biosynthesis
Organism: Staphylococcus aureus subsp. aureus 71193
1 reaction and 6 genes.
The model assigns no subsystems; reactions are grouped by the KEGG pathway of their KEGG reaction, so a group may be only a fragment of its pathway. Arrows are two-way because the pipeline did not curate directions.

reaction | equation | compartment | EC | gene rule | PMID
Acetyl-CoA:carbon-dioxide ligase (ADP-forming) | H(+) + malonyl-CoA(5-) + ADP + phosphate <=> acetyl-CoA(4-) + ATP + bicarbonate | intracellular | 6.4.1.2 | ST398NM01_1592 or ST398NM01_1593 or ST398NM01_1670 or ST398NM01_1671 or ST398NM01_1753 or ST398NM01_1754 | -

Genes: ST398NM01_1592, ST398NM01_1593, ST398NM01_1670, ST398NM01_1671, ST398NM01_1753, ST398NM01_1754